A KEGG organism pathway
Organism: Streptomyces sp. JL2001 (Prokaryotes > Bacteria > Actinomycetota > Streptomyces)
Derived from the reference map by orthology, which does not show that the pathway is active here.
Only part of this genome's gene assignments is listed here.

Reactions
  Homogentisate => 4-Maleylacetoacetate. Homogentisate + Oxygen <=> 4-Maleylacetoacetate (R02519, EC 1.13.11.5). Catalysed by homogentisate 1,2-dioxygenase: hmgA (ACE1OA_27660).
  4-Fumarylacetoacetate => Acetoacetate + Fumarate. Acetoacetate + Fumarate <=> 4-Fumarylacetoacetate + H2O (R01364, EC 3.7.1.2). Catalysed by fumarylacetoacetase: fahA (ACE1OA_14840).
  3,4-Dihydroxyphenylethyleneglycol <=> 3,4-Dihydroxymandelaldehyde. 3,4-Dihydroxyphenylethyleneglycol + NAD+ <=> 3,4-Dihydroxymandelaldehyde + NADH + H+ (R04880, EC 1.1.1.1). Catalysed by S-(hydroxymethyl)glutathione dehydrogenase / alcohol dehydrogenase: ACE1OA_27710.

This pathway is Tyrosine metabolism - Streptomyces sp. JL2001.
KEGG pathway stjl00350
Class: Metabolism > Amino acid metabolism
